# Phosphotransferase system (PTS) - Rhizobium sp. C104
KEGG pathway rhic02060
Organism: Rhizobium sp. C104 (Prokaryotes > Bacteria > Alphaproteobacteria > Rhizobium)
Projected from a reference pathway through KEGG orthologs, so not all of it need apply to this organism.
Only part of this genome's gene assignments is listed here.
Class: Environmental Information Processing > Membrane transport

Interactions and regulation (reference wiring, genes placed by orthology)
Nitrogen is linked to ptsN (relation type not given).

Genes
ptsN (MF410_17085): nitrogen PTS system EIIA component [K02806; EC 2.7.1.-]
